AGORA2 Paeniclostridium sordellii VPI 9048: Cell wall biosynthesis
Organism: Paeniclostridium sordellii VPI 9048
47 reactions and 24 genes.
Reactions are grouped by the subsystem they have in other AGORA2 strains.

reaction | equation | compartment | EC | gene rule | PMID
CDPGLYCGPT: CDP-glycerol polyglycerophosphate glycerophosphotransferase | N-Acetyl-beta-D-mannosaminyl-1,4-N-acetyl-D- glucosaminyldiphosphoundecaprenol + 45 CDPglycerol <=> 45 CMP + 45 H+ + Prenol-45n teichoic acid | cytoplasm | - | - | -
ALAPGPL: D-alanine-polyphosphoribitol ligase | 45 D-alanine + 45 ATP + Prenol-45n teichoic acid => 45 AMP + 45 H2O + 45 Diphosphate + Prenol-45n teichoic acid-alanine substituted | cytoplasm | - | Paeniclostridium_sordellii_VPI_9048__.RAST.CDS.1923 and Paeniclostridium_sordellii_VPI_9048__.RAST.CDS.1922 and Paeniclostridium_sordellii_VPI_9048__.RAST.CDS.1925 and Paeniclostridium_sordellii_VPI_9048__.RAST.CDS.1921 | -
TECAAE: Teichoic acid D-alanine substituted export | Peptidoglycan polymer (n-1 subunits) + Prenol-45n teichoic acid-alanine substituted <=> glycerol teichoic acid (n=45), linked, D-ala substituted + Undecaprenyl phosphate | cytoplasm | - | - | -
ACGAMT: UDP-N-acetylglucosamine:undecaprenylphosphate N-acetylglucosamine -1-phosphate transferase | UDP-N-acetyl-alpha-D-glucosamine(2-) + Undecaprenyl phosphate => UMP + Undecaprenyl diphospho N-acetyl-glucosamine | cytoplasm | 2.7.8.33 | - | -
TECA4S: Minor teichoic acid synthesis (n=30) | H2O + 30 UDP-N-acetyl-D-galactosamine(2-) + 30 UDPglucose <=> minor teichoic acid (acetylgalactosamine glucose phosphate, n=30) + 30 UDP + 30 UMP | cytoplasm | - | - | -
TEICH45: teichuronic acid n=45 unlinked GalNAc-GlcA repeated | 45 UDP-N-acetyl-D-galactosamine(2-) + 45 UDP-D-glucuronate <=> 45 H+ + teichuronic acid (GlcA + GalNac, 45 repeating unit) + 45 UDP + 45 UMP | cytoplasm | - | unknown genes and Paeniclostridium_sordellii_VPI_9048__.RAST.CDS.2381 and unknown gene | -
PAPPT2: phospho-N-acetylmuramoyl-pentapeptide-transferase (gamma-glutamate) | UDP-N-acetylmuramoyl-L-alanyl-gamma-D-glutamyl-L-lysyl-D-alanyl-D-alanine + Undecaprenyl phosphate => Undecaprenyl-diphospho-N-acetylmuramoyl-L-alanyl-gamma-D-glutamyl-L-lysyl-D-alanyl-D-alanine + UMP | cytoplasm | 2.7.8.13 | Paeniclostridium_sordellii_VPI_9048__.RAST.CDS.2325 | -
UAGPT2: UDP-N-acetylglucosamine-N-acetylmuramyl-(pentapeptide)pyrophosphoryl-undecaprenol N-acetylglucosamine transferase | Undecaprenyl-diphospho-N-acetylmuramoyl-L-alanyl-gamma-D-glutamyl-L-lysyl-D-alanyl-D-alanine + UDP-N-acetyl-alpha-D-glucosamine(2-) => H+ + Undecaprenyl-diphospho-N-acetylmuramoyl-(N-acetylglucosamine)-L-alanyl-gamma-D-glutamyl-L-lysyl-D-alanyl-D-alanine + UDP | cytoplasm | 2.4.1.227 | Paeniclostridium_sordellii_VPI_9048__.RAST.CDS.2322 | -
PAPPT3: phospho-N-acetylmuramoyl-pentapeptide-transferase (meso-2,6-diaminopimelate) | Undecaprenyl phosphate + UDP-N-acetylmuramoyl-L-alanyl-D-glutamyl-meso-2,6-diaminopimeloyl-D-alanyl-D-alanine => Undecaprenyl-diphospho-N-acetylmuramoyl-L-alanyl-D-glutamyl-meso-2,6-diaminopimeloyl-D-alanyl-D-alanine + UMP | cytoplasm | 2.7.8.13 | Paeniclostridium_sordellii_VPI_9048__.RAST.CDS.2325 | -
UAGPT3: UDP-N-acetylglucosamine-N-acetylmuramyl-(pentapeptide)pyrophosphoryl-undecaprenol N-acetylglucosamine transferase | UDP-N-acetyl-alpha-D-glucosamine(2-) + Undecaprenyl-diphospho-N-acetylmuramoyl-L-alanyl-D-glutamyl-meso-2,6-diaminopimeloyl-D-alanyl-D-alanine => H+ + Undecaprenyl-diphospho-N-acetylmuramoyl-(N-acetylglucosamine)-L-ala-D-glu-meso-2,6-diaminopimeloyl-D-ala-D-ala + UDP | cytoplasm | 2.4.1.227 | Paeniclostridium_sordellii_VPI_9048__.RAST.CDS.2322 | -
PEPGLY: Peptidoglycan subunit synthesis | Peptidoglycan polymer (n-1 subunits) + H+ + Undecaprenyl-diphospho-N-acetylmuramoyl-(N-acetylglucosamine)-L-ala-D-glu-meso-2,6-diaminopimeloyl-D-ala-D-ala => Peptidoglycan polymer (n subunits) + CO2 + Undecaprenyl diphosphate | cytoplasm | - | Paeniclostridium_sordellii_VPI_9048__.RAST.CDS.92 or Paeniclostridium_sordellii_VPI_9048__.RAST.CDS.1970 or Paeniclostridium_sordellii_VPI_9048__.RAST.CDS.675 | -
UDCPDP: undecaprenyl-diphosphatase | H2O + Undecaprenyl diphosphate => H+ + phosphate + Undecaprenyl phosphate | cytoplasm | 3.6.1.27 | Paeniclostridium_sordellii_VPI_9048__.RAST.CDS.1866 | -
TECAGE: Teichoic acid glucose substituted export | Peptidoglycan polymer (n-1 subunits) + Prenol-45n teichoic acid-glucose substituted <=> glycerol teichoic acid (n=45), linked, glucose substituted + Undecaprenyl phosphate | cytoplasm | - | - | -
TECAUE: Teichoic acid unsubstituted export | Peptidoglycan polymer (n-1 subunits) + Prenol-45n teichoic acid <=> glycerol teichoic acid (n=45), linked, unsubstituted + Undecaprenyl phosphate | cytoplasm | - | - | -
PGPGT: Polyglycerol-phosphate alpha-glucosyltransferase | Prenol-45n teichoic acid + 45 UDPglucose <=> 45 H+ + Prenol-45n teichoic acid-glucose substituted + 45 UDP | cytoplasm | - | Paeniclostridium_sordellii_VPI_9048__.RAST.CDS.2382 | -
G1PACT: glucosamine-1-phosphate N-acetyltransferase | Acetyl-CoA + D-Glucosamine 1-phosphate => N-Acetyl-D-glucosamine 1-phosphate + CoA + H+ | cytoplasm | 2.3.1.157 | Paeniclostridium_sordellii_VPI_9048__.RAST.CDS.3447 and Paeniclostridium_sordellii_VPI_9048__.RAST.CDS.3447 | -
HBCD: 3-hydroxybutyryl-CoA dehydrogenase | 3-hydroxyadipyl-CoA + NAD+ => 2 H+ + NADH + 3-Oxoadipyl-CoA | cytoplasm | 1.1.1.157 | - | -
HDG3PACT: Hexadecanoyl(palmitoyl)-glycerol-3-phosphate O-acyltransferase | Glycerol 3-phosphate + fa6coa,Iso-C16:0 CoA Isohexadecanoyl-CoA <=> 1-hexadecanoyl-sn-glycerol 3-phosphate + CoA | cytoplasm | - | Paeniclostridium_sordellii_VPI_9048__.RAST.CDS.2248 and Paeniclostridium_sordellii_VPI_9048__.RAST.CDS.2301 | -
PGAMT: phosphoglucosamine mutase | D-Glucosamine 1-phosphate <=> D-Glucosamine 6-phosphate | cytoplasm | 5.4.2.10 | Paeniclostridium_sordellii_VPI_9048__.RAST.CDS.307 | -
SGAT: Stearoyl-glycerol-3-phosphate O-acyltransferase | Glycerol 3-phosphate + Stearoyl-CoA (n-C18:0CoA) => 1-octadecanoyl-sn-glycerol 3-phosphate + CoA | cytoplasm | - | Paeniclostridium_sordellii_VPI_9048__.RAST.CDS.2248 and Paeniclostridium_sordellii_VPI_9048__.RAST.CDS.2301 | -
TDG3PACT: Tetradecanoyl-CoA(myristoyl)-glycerol-3-phosphate O-acyltransferase | Glycerol 3-phosphate + Tetradecanoyl-CoA (n-C14:0CoA) <=> 1-tetradecanoyl-sn-glycerol 3-phosphate + CoA | cytoplasm | - | Paeniclostridium_sordellii_VPI_9048__.RAST.CDS.2248 and Paeniclostridium_sordellii_VPI_9048__.RAST.CDS.2301 | -
TDPDRE: DTDP-4-Dehydrorhamnose 3, 5-Epimerase | dTDP-4-dehydro-6-deoxy-alpha-D-glucose(2-) => dTDP-4-dehydro-6-deoxy-L-mannose(2-) | cytoplasm | 5.1.3.13 | Paeniclostridium_sordellii_VPI_9048__.RAST.CDS.1215 | -
TECA2S140: Myristoyl-lipoteichoic acid synthesis n=24 linked glucose substituted | Myristoyllipoteichoic acid (n=24), linked, unsubstituted + 24 UDPglucose <=> 24 H+ + Myristoyllipoteichoic acid (n=24), linked, glucose substituted + 24 UDP | cytoplasm | - | Paeniclostridium_sordellii_VPI_9048__.RAST.CDS.2382 | -
TECA2S160: Palmitoyl-lipoteichoic acid synthesis n=24 linked glucose substituted | Palmitoyllipoteichoic acid (n=24), linked, unsubstituted + 24 UDPglucose <=> 24 H+ + Palmitoyllipoteichoic acid (n=24), linked, glucose substituted + 24 UDP | cytoplasm | - | Paeniclostridium_sordellii_VPI_9048__.RAST.CDS.2382 | -
TECA2S180: Stearoyl-lipoteichoic acsd synthesis n=24 linked glucose substituted | Stearoyllipoteichoic acid (n=24), linked, unsubstituted + 24 UDPglucose <=> 24 H+ + Stearoyllipoteichoic acid (n=24), linked, glucose substituted + 24 UDP | cytoplasm | - | Paeniclostridium_sordellii_VPI_9048__.RAST.CDS.2382 | -
TECA2SAI15: Anteisopentadecanoyl-lipoteichoic acid synthesis n=24 linked glucose substituted | Anteisopentadecanoyllipoteichoic acid (n=24), linked, unsubstituted + 24 UDPglucose <=> Anteisopentadecanoyllipoteichoic acid (n=24), linked, glucose substituted + 24 H+ + 24 UDP | cytoplasm | - | Paeniclostridium_sordellii_VPI_9048__.RAST.CDS.2382 | -
TECA2SAI17: Anteisoheptadecanoyl-lipoteichoic acid synthesis n=24 linked glucose substituted | Anteisoheptadecanoyllipoteichoic acid (n=24), linked, unsubstituted + 24 UDPglucose <=> Anteisoheptadecanoyllipoteichoic acid (n=24), linked, glucose substituted + 24 H+ + 24 UDP | cytoplasm | - | Paeniclostridium_sordellii_VPI_9048__.RAST.CDS.2382 | -
TECA2SI14: Isotetradecanoyl-lipoteichoic acid synthesis n=24 linked glucose substituted | Isotetradecanoyllipoteichoic acid (n=24), linked, unsubstituted + 24 UDPglucose <=> 24 H+ + Isotetradecanoyllipoteichoic acid (n=24), linked, glucose substituted + 24 UDP | cytoplasm | - | Paeniclostridium_sordellii_VPI_9048__.RAST.CDS.2382 | -
TECA2SI15: Isopentadecanoyl-lipoteichoic acid synthesis n=24 linked glucose substituted | Isopentadecanoyllipoteichoic acid (n=24), linked, unsubstituted + 24 UDPglucose <=> 24 H+ + Isopentadecanoyllipoteichoic acid (n=24), linked, glucose substituted + 24 UDP | cytoplasm | - | Paeniclostridium_sordellii_VPI_9048__.RAST.CDS.2382 | -
TECA2SI16: Isohexadecanoyl-lipoteichoic acid synthesis n=24 linked glucose substituted | Isohexadecanoyllipoteichoic acid (n=24), linked, unsubstituted + 24 UDPglucose <=> 24 H+ + Isohexadecanoyllipoteichoic acid (n=24), linked, glucose substituted + 24 UDP | cytoplasm | - | Paeniclostridium_sordellii_VPI_9048__.RAST.CDS.2382 | -
TECA2SI17: Isoheptadecanoyl-lipoteichoic acid synthesis n=24 linked glucose substituted | Isoheptadecanoyllipoteichoic acid (n=24), linked, unsubstituted + 24 UDPglucose <=> 24 H+ + Isoheptadecanoyllipoteichoic acid (n=24), linked, glucose substituted + 24 UDP | cytoplasm | - | Paeniclostridium_sordellii_VPI_9048__.RAST.CDS.2382 | -
TECA3S140: Myristoyl-lipoteichoic acid synthesis n=24 unlinked D-alanine substituted | 24 D-alanine + 24 ATP + Myristoyllipoteichoic acid (n=24), linked, unsubstituted => 24 AMP + 24 H2O + Myristoyllipoteichoic acid (n=24), linked, D-alanine substituted + 24 Diphosphate | cytoplasm | - | Paeniclostridium_sordellii_VPI_9048__.RAST.CDS.1925 | -
TECA3S160: Palmitoyl-lipoteichoic acid synthesis n=24 unlinked D-alanine substituted | 24 D-alanine + 24 ATP + Palmitoyllipoteichoic acid (n=24), linked, unsubstituted => 24 AMP + 24 H2O + Palmitoyllipoteichoic acid (n=24), linked, D-alanine substituted + 24 Diphosphate | cytoplasm | - | Paeniclostridium_sordellii_VPI_9048__.RAST.CDS.1925 | -
TECA3S180: Stearoyl-lipoteichoic acid synthesis n=24 unlinked D-alanine substituted | 24 D-alanine + 24 ATP + Stearoyllipoteichoic acid (n=24), linked, unsubstituted => 24 AMP + 24 H2O + 24 Diphosphate + Stearoyllipoteichoic acid (n=24), linked, D-alanine substituted | cytoplasm | - | Paeniclostridium_sordellii_VPI_9048__.RAST.CDS.1925 | -
TECA3SAI15: Anteisopentadecanoyl-lipoteichoic acid synthesis n=24 unlinked D-alanine substituted | Anteisopentadecanoyllipoteichoic acid (n=24), linked, unsubstituted + 24 D-alanine + 24 ATP => Anteisopentadecanoyllipoteichoic acid (n=24), linked, D-alanine substituted + 24 AMP + 24 H2O + 24 Diphosphate | cytoplasm | - | Paeniclostridium_sordellii_VPI_9048__.RAST.CDS.1925 | -
TECA3SAI17: Anteisoheptadecanoyl-lipoteichoic acid synthesis n=24 unlinked D-alanine substituted | Anteisoheptadecanoyllipoteichoic acid (n=24), linked, unsubstituted + 24 D-alanine + 24 ATP => Anteisoheptadecanoyllipoteichoic acid (n=24), linked, D-alanine substituted + 24 AMP + 24 H2O + 24 Diphosphate | cytoplasm | - | Paeniclostridium_sordellii_VPI_9048__.RAST.CDS.1925 | -
TECA3SI14: Isotetradecanoyl-lipoteichoic acid synthesis n=24 unlinked D-alanine substituted | 24 D-alanine + 24 ATP + Isotetradecanoyllipoteichoic acid (n=24), linked, unsubstituted => 24 AMP + 24 H2O + Isotetradecanoyllipoteichoic acid (n=24), linked, D-alanine substituted + 24 Diphosphate | cytoplasm | - | Paeniclostridium_sordellii_VPI_9048__.RAST.CDS.1925 | -
TECA3SI15: Isopentadecanoyl-lipoteichoic acid synthesis n=24 unlinked D-alanine substituted | 24 D-alanine + 24 ATP + Isopentadecanoyllipoteichoic acid (n=24), linked, unsubstituted => 24 AMP + 24 H2O + Isopentadecanoyllipoteichoic acid (n=24), linked, D-alanine substituted + 24 Diphosphate | cytoplasm | - | Paeniclostridium_sordellii_VPI_9048__.RAST.CDS.1925 | -
TECA3SI16: Isohexadecanoyl-lipoteichoic acid synthesis n=24 unlinked D-alanine substituted | 24 D-alanine + 24 ATP + Isohexadecanoyllipoteichoic acid (n=24), linked, unsubstituted => 24 AMP + 24 H2O + Isohexadecanoyllipoteichoic acid (n=24), linked, D-alanine substituted + 24 Diphosphate | cytoplasm | - | Paeniclostridium_sordellii_VPI_9048__.RAST.CDS.1925 | -
TECA3SI17: Isoheptadecanoyl-lipoteichoic acid synthesis n=24 unlinked D-alanine substituted | 24 D-alanine + 24 ATP + Isoheptadecanoyllipoteichoic acid (n=24), linked, unsubstituted => 24 AMP + 24 H2O + Isoheptadecanoyllipoteichoic acid (n=24), linked, D-alanine substituted + 24 Diphosphate | cytoplasm | - | Paeniclostridium_sordellii_VPI_9048__.RAST.CDS.1925 | -
UAPGR: UDP-N-acetylenolpyruvoylglucosamine reductase | H+ + NADPH + UDP-N-acetyl-3-O-(1-carboxyvinyl)-D-glucosamine => NADP+ + UDP-N-acetylmuramate | cytoplasm | 1.1.1.158 | Paeniclostridium_sordellii_VPI_9048__.RAST.CDS.3338 | -
UAMAS: UDP-N-acetylmuramoyl-L-alanine synthetase | L-alanine + ATP + UDP-N-acetylmuramate => ADP + H+ + phosphate + UDP-N-acetylmuramoyl-L-alanine | cytoplasm | 6.3.2.8 | Paeniclostridium_sordellii_VPI_9048__.RAST.CDS.3450 | -
UAMAGS: UDP-N-acetylmuramoyl-L-alanyl-D-glutamate synthetase | ATP + D-Glutamate + UDP-N-acetylmuramoyl-L-alanine => ADP + H+ + phosphate + UDP-N-acetylmuramoyl-L-alanyl-D-glutamate | cytoplasm | 6.3.2.9 | Paeniclostridium_sordellii_VPI_9048__.RAST.CDS.2324 | -
UAAGDS: UDP-N-acetylmuramoyl-L-alanyl-D-glutamyl-meso-2,6-diaminopimelate synthetase | meso-2,6-Diaminoheptanedioate + ATP + UDP-N-acetylmuramoyl-L-alanyl-D-glutamate => ADP + H+ + phosphate + UDP-N-acetylmuramoyl-L-alanyl-D-gamma-glutamyl-meso-2,6-diaminopimelate | cytoplasm | 6.3.2.13 | Paeniclostridium_sordellii_VPI_9048__.RAST.CDS.2336 | -
UGMDDS: UDP-N-acetylmuramoyl-L-alanyl-D-glutamyl-meso-2,6-diaminopimeloyl-D-alanyl-D-alanine synthetase | D-Alanyl-D-alanine + ATP + UDP-N-acetylmuramoyl-L-alanyl-D-gamma-glutamyl-meso-2,6-diaminopimelate => ADP + H+ + phosphate + UDP-N-acetylmuramoyl-L-alanyl-D-glutamyl-meso-2,6-diaminopimeloyl-D-alanyl-D-alanine | cytoplasm | 6.3.2.15 | - | -
UDCPDPS: Undecaprenyl diphosphate synthase | Farnesyl diphosphate + 8 Isopentenyl diphosphate => 8 Diphosphate + Undecaprenyl diphosphate | cytoplasm | 2.5.1.31 | Paeniclostridium_sordellii_VPI_9048__.RAST.CDS.1101 or Paeniclostridium_sordellii_VPI_9048__.RAST.CDS.2369 | -
URFGTT | 2-Octaprenyl-6-methoxy-1,4-benzoquinone + S-Adenosyl-L-methionine => 2-Octaprenyl-3-methyl-6-methoxy-1,4-benzoquinone + S-Adenosyl-L-homocysteine + H+ | cytoplasm | 2.1.1.- | Paeniclostridium_sordellii_VPI_9048__.RAST.CDS.2036 | -

Genes: Paeniclostridium_sordellii_VPI_9048__.RAST.CDS.1923, Paeniclostridium_sordellii_VPI_9048__.RAST.CDS.1922, Paeniclostridium_sordellii_VPI_9048__.RAST.CDS.1925, Paeniclostridium_sordellii_VPI_9048__.RAST.CDS.1921, Paeniclostridium_sordellii_VPI_9048__.RAST.CDS.3447, Paeniclostridium_sordellii_VPI_9048__.RAST.CDS.2248, Paeniclostridium_sordellii_VPI_9048__.RAST.CDS.2301, Paeniclostridium_sordellii_VPI_9048__.RAST.CDS.2325, Paeniclostridium_sordellii_VPI_9048__.RAST.CDS.92, Paeniclostridium_sordellii_VPI_9048__.RAST.CDS.1970, Paeniclostridium_sordellii_VPI_9048__.RAST.CDS.675, Paeniclostridium_sordellii_VPI_9048__.RAST.CDS.307, Paeniclostridium_sordellii_VPI_9048__.RAST.CDS.2382, Paeniclostridium_sordellii_VPI_9048__.RAST.CDS.1215, Paeniclostridium_sordellii_VPI_9048__.RAST.CDS.2381, Paeniclostridium_sordellii_VPI_9048__.RAST.CDS.2336, Paeniclostridium_sordellii_VPI_9048__.RAST.CDS.2322, Paeniclostridium_sordellii_VPI_9048__.RAST.CDS.2324, Paeniclostridium_sordellii_VPI_9048__.RAST.CDS.3450, Paeniclostridium_sordellii_VPI_9048__.RAST.CDS.3338, Paeniclostridium_sordellii_VPI_9048__.RAST.CDS.1866, Paeniclostridium_sordellii_VPI_9048__.RAST.CDS.1101, Paeniclostridium_sordellii_VPI_9048__.RAST.CDS.2369, Paeniclostridium_sordellii_VPI_9048__.RAST.CDS.2036